Pathway: Mismatch repair - Lactobacillus sp. IBH004
KEGG pathway lach03430
Organism: Lactobacillus sp. IBH004 (Prokaryotes > Bacteria > Bacilli > Lactobacillus)
Genes are placed on KEGG's reference pathway by orthology. The organism may not use every step.
Only part of this genome's gene assignments is listed here.
Class: Genetic Information Processing > Replication and repair

DNA mismatch repair (MMR) is a highly conserved biological pathway that plays a key role in maintaining genomic stability. MMR corrects DNA mismatches generated during DNA replication, thereby preventing mutations from becoming permanent in dividing cells. MMR also suppresses homologous recombination and was recently shown to play a role in DNA damage signaling. Defects in MMR are associated with genome-wide instability, predisposition to certain types of cancer including HNPCC, resistance to certain chemotherapeutic agents, and abnormalities in meiosis and sterility in mammalian systems. The Escherichia coli MMR pathway has been extensively studied and is well characterized. In E. coli, the mismatch-activated MutS-MutL-ATP complex licenses MutH to incise the nearest unmethylated GATC sequence. UvrD and an exonuclease generate a gap. This gap is filled by pol III and DNA ligase. The GATC sites are then methylated by Dam. Several human MMR proteins have been identified based on their homology to E. coli MMR proteins. These include human homologs of MutS and MutL. Although E. coli MutS and MutL proteins are homodimers, human MutS and MutL homologs are heterodimers. The role of hemimethylated dGATC sites as a signal for strand discrimination is not conserved from E. coli to human. Human MMR is presumed to be nick-directed in vivo, and is thought to discriminate daughter and template strands using a strand-specific nick.

## Genes
* ligA (LDX54_08320): DNA ligase (NAD+) [K01972; EC 6.5.1.2]
* dnaN (LDX54_01850): DNA polymerase III subunit beta [K02338; EC 2.7.7.7]
* holA (LDX54_06865): DNA polymerase III subunit delta [K02340; EC 2.7.7.7]
* dnaX (LDX54_04655): DNA polymerase III subunit gamma/tau [K02343; EC 2.7.7.7]
* ssb (LDX54_01820): single-strand DNA-binding protein [K03111]
* ssb (LDX54_08885): single-strand DNA-binding protein [K03111]
* mutS (LDX54_04765): DNA mismatch repair protein MutS [K03555]
* mutL (LDX54_04770): DNA mismatch repair protein MutL [K03572]
* xseA (LDX54_05465): exodeoxyribonuclease VII large subunit [K03601; EC 3.1.11.6]
* recJ (LDX54_05915): single-stranded-DNA-specific exonuclease [K07462; EC 3.1.-.-]
